One subsystem of iML1515_predicted_GECKO (SchubertP/DeleteriousGenes), a genome-scale metabolic model of Escherichia coli str. K-12 substr. MG1655: 2194 reactions and 6 genes (part 4 of 13).

517. Dimethyl sulfoxide transport via diffusion (extracellular to periplasm) (iso2)
   Dimethyl sulfoxide [extracellular space] + 0.0777086 Outer membrane porin F [extracellular space] => Dimethyl sulfoxide [periplasm]
   Genes: ompF

518. Dimethyl sulfoxide transport via diffusion (extracellular to periplasm) (iso2) (rev)
   Dimethyl sulfoxide [periplasm] + 0.0777086 Outer membrane porin F [extracellular space] => Dimethyl sulfoxide [extracellular space]
   Genes: ompF

519. Dimethyl sulfoxide transport via diffusion (extracellular to periplasm) (iso3)
   Dimethyl sulfoxide [extracellular space] + 0.334795 Outer membrane porin N [extracellular space] => Dimethyl sulfoxide [periplasm]
   Genes: ompN

520. Dimethyl sulfoxide transport via diffusion (extracellular to periplasm) (iso3) (rev)
   Dimethyl sulfoxide [periplasm] + 0.334795 Outer membrane porin N [extracellular space] => Dimethyl sulfoxide [extracellular space]
   Genes: ompN

521. Dimethyl sulfoxide transport via diffusion (extracellular to periplasm) (iso4)
   Dimethyl sulfoxide [extracellular space] + 0.0766462 Outer membrane porin C [extracellular space] => Dimethyl sulfoxide [periplasm]
   Genes: ompC

522. Dimethyl sulfoxide transport via diffusion (extracellular to periplasm) (iso4) (rev)
   Dimethyl sulfoxide [periplasm] + 0.0766462 Outer membrane porin C [extracellular space] => Dimethyl sulfoxide [extracellular space]
   Genes: ompC

523. D-fructose transport via diffusion (extracellular to periplasm) (iso1)
   D-Fructose [extracellular space] + 0.406454 Outer membrane porin PhoE [extracellular space] => D-Fructose [periplasm]
   Genes: phoE

524. D-fructose transport via diffusion (extracellular to periplasm) (iso1) (rev)
   D-Fructose [periplasm] + 0.406454 Outer membrane porin PhoE [extracellular space] => D-Fructose [extracellular space]
   Genes: phoE

525. D-fructose transport via diffusion (extracellular to periplasm) (iso2)
   D-Fructose [extracellular space] + 0.0777086 Outer membrane porin F [extracellular space] => D-Fructose [periplasm]
   Genes: ompF

526. D-fructose transport via diffusion (extracellular to periplasm) (iso2) (rev)
   D-Fructose [periplasm] + 0.0777086 Outer membrane porin F [extracellular space] => D-Fructose [extracellular space]
   Genes: ompF

527. D-fructose transport via diffusion (extracellular to periplasm) (iso3)
   D-Fructose [extracellular space] + 0.334795 Outer membrane porin N [extracellular space] => D-Fructose [periplasm]
   Genes: ompN

528. D-fructose transport via diffusion (extracellular to periplasm) (iso3) (rev)
   D-Fructose [periplasm] + 0.334795 Outer membrane porin N [extracellular space] => D-Fructose [extracellular space]
   Genes: ompN

529. D-fructose transport via diffusion (extracellular to periplasm) (iso4)
   D-Fructose [extracellular space] + 0.0766462 Outer membrane porin C [extracellular space] => D-Fructose [periplasm]
   Genes: ompC

530. D-fructose transport via diffusion (extracellular to periplasm) (iso4) (rev)
   D-Fructose [periplasm] + 0.0766462 Outer membrane porin C [extracellular space] => D-Fructose [extracellular space]
   Genes: ompC

531. L-fucose transport via diffusion (extracellular to periplasm) (iso1)
   L-Fucose [extracellular space] + 0.406454 Outer membrane porin PhoE [extracellular space] => L-Fucose [periplasm]
   Genes: phoE

532. L-fucose transport via diffusion (extracellular to periplasm) (iso1) (rev)
   L-Fucose [periplasm] + 0.406454 Outer membrane porin PhoE [extracellular space] => L-Fucose [extracellular space]
   Genes: phoE

533. L-fucose transport via diffusion (extracellular to periplasm) (iso2)
   L-Fucose [extracellular space] + 0.0777086 Outer membrane porin F [extracellular space] => L-Fucose [periplasm]
   Genes: ompF

534. L-fucose transport via diffusion (extracellular to periplasm) (iso2) (rev)
   L-Fucose [periplasm] + 0.0777086 Outer membrane porin F [extracellular space] => L-Fucose [extracellular space]
   Genes: ompF

535. L-fucose transport via diffusion (extracellular to periplasm) (iso3)
   L-Fucose [extracellular space] + 0.334795 Outer membrane porin N [extracellular space] => L-Fucose [periplasm]
   Genes: ompN

536. L-fucose transport via diffusion (extracellular to periplasm) (iso3) (rev)
   L-Fucose [periplasm] + 0.334795 Outer membrane porin N [extracellular space] => L-Fucose [extracellular space]
   Genes: ompN

537. L-fucose transport via diffusion (extracellular to periplasm) (iso4)
   L-Fucose [extracellular space] + 0.0766462 Outer membrane porin C [extracellular space] => L-Fucose [periplasm]
   Genes: ompC

538. L-fucose transport via diffusion (extracellular to periplasm) (iso4) (rev)
   L-Fucose [periplasm] + 0.0766462 Outer membrane porin C [extracellular space] => L-Fucose [extracellular space]
   Genes: ompC

539. Fumarate transport via diffusion (extracellular to periplasm) (iso1)
   Fumarate [extracellular space] + 0.406454 Outer membrane porin PhoE [extracellular space] => Fumarate [periplasm]
   Genes: phoE

540. Fumarate transport via diffusion (extracellular to periplasm) (iso1) (rev)
   Fumarate [periplasm] + 0.406454 Outer membrane porin PhoE [extracellular space] => Fumarate [extracellular space]
   Genes: phoE

541. Fumarate transport via diffusion (extracellular to periplasm) (iso2)
   Fumarate [extracellular space] + 0.104553 Outer membrane porin F [extracellular space] => Fumarate [periplasm]
   Genes: ompF

542. Fumarate transport via diffusion (extracellular to periplasm) (iso2) (rev)
   Fumarate [periplasm] + 0.104553 Outer membrane porin F [extracellular space] => Fumarate [extracellular space]
   Genes: ompF

543. Fumarate transport via diffusion (extracellular to periplasm) (iso3)
   Fumarate [extracellular space] + 0.334795 Outer membrane porin N [extracellular space] => Fumarate [periplasm]
   Genes: ompN

544. Fumarate transport via diffusion (extracellular to periplasm) (iso3) (rev)
   Fumarate [periplasm] + 0.334795 Outer membrane porin N [extracellular space] => Fumarate [extracellular space]
   Genes: ompN

545. Fumarate transport via diffusion (extracellular to periplasm) (iso4)
   Fumarate [extracellular space] + 0.107305 Outer membrane porin C [extracellular space] => Fumarate [periplasm]
   Genes: ompC

546. Fumarate transport via diffusion (extracellular to periplasm) (iso4) (rev)
   Fumarate [periplasm] + 0.107305 Outer membrane porin C [extracellular space] => Fumarate [extracellular space]
   Genes: ompC

547. Iron (II) transport via diffusion (extracellular to periplasm) (iso1)
   Fe2+ [extracellular space] + 0.406454 Outer membrane porin PhoE [extracellular space] => Fe2+ [periplasm]
   Genes: phoE

548. Iron (II) transport via diffusion (extracellular to periplasm) (iso1) (rev)
   Fe2+ [periplasm] + 0.406454 Outer membrane porin PhoE [extracellular space] => Fe2+ [extracellular space]
   Genes: phoE

549. Iron (II) transport via diffusion (extracellular to periplasm) (iso2)
   Fe2+ [extracellular space] + 0.104553 Outer membrane porin F [extracellular space] => Fe2+ [periplasm]
   Genes: ompF

550. Iron (II) transport via diffusion (extracellular to periplasm) (iso2) (rev)
   Fe2+ [periplasm] + 0.104553 Outer membrane porin F [extracellular space] => Fe2+ [extracellular space]
   Genes: ompF

551. Iron (II) transport via diffusion (extracellular to periplasm) (iso3)
   Fe2+ [extracellular space] + 0.334795 Outer membrane porin N [extracellular space] => Fe2+ [periplasm]
   Genes: ompN

552. Iron (II) transport via diffusion (extracellular to periplasm) (iso3) (rev)
   Fe2+ [periplasm] + 0.334795 Outer membrane porin N [extracellular space] => Fe2+ [extracellular space]
   Genes: ompN

553. Iron (II) transport via diffusion (extracellular to periplasm) (iso4)
   Fe2+ [extracellular space] + 0.107305 Outer membrane porin C [extracellular space] => Fe2+ [periplasm]
   Genes: ompC

554. Iron (II) transport via diffusion (extracellular to periplasm) (iso4) (rev)
   Fe2+ [periplasm] + 0.107305 Outer membrane porin C [extracellular space] => Fe2+ [extracellular space]
   Genes: ompC

555. NMN transport via diffusion (extracellular to periplasm) (iso1)
   NMN [extracellular space] + 0.406454 Outer membrane porin PhoE [extracellular space] => NMN [periplasm]
   Genes: phoE

556. NMN transport via diffusion (extracellular to periplasm) (iso1) (rev)
   NMN [periplasm] + 0.406454 Outer membrane porin PhoE [extracellular space] => NMN [extracellular space]
   Genes: phoE

557. NMN transport via diffusion (extracellular to periplasm) (iso2)
   NMN [extracellular space] + 0.104553 Outer membrane porin F [extracellular space] => NMN [periplasm]
   Genes: ompF

558. NMN transport via diffusion (extracellular to periplasm) (iso2) (rev)
   NMN [periplasm] + 0.104553 Outer membrane porin F [extracellular space] => NMN [extracellular space]
   Genes: ompF

559. NMN transport via diffusion (extracellular to periplasm) (iso3)
   NMN [extracellular space] + 0.334795 Outer membrane porin N [extracellular space] => NMN [periplasm]
   Genes: ompN

560. NMN transport via diffusion (extracellular to periplasm) (iso3) (rev)
   NMN [periplasm] + 0.334795 Outer membrane porin N [extracellular space] => NMN [extracellular space]
   Genes: ompN

561. NMN transport via diffusion (extracellular to periplasm) (iso4)
   NMN [extracellular space] + 0.107305 Outer membrane porin C [extracellular space] => NMN [periplasm]
   Genes: ompC

562. NMN transport via diffusion (extracellular to periplasm) (iso4) (rev)
   NMN [periplasm] + 0.107305 Outer membrane porin C [extracellular space] => NMN [extracellular space]
   Genes: ompC

563. Nitrite transport via diffusion (extracellular to periplasm) (iso1)
   Nitrite [extracellular space] + 0.406454 Outer membrane porin PhoE [extracellular space] => Nitrite [periplasm]
   Genes: phoE

564. Nitrite transport via diffusion (extracellular to periplasm) (iso1) (rev)
   Nitrite [periplasm] + 0.406454 Outer membrane porin PhoE [extracellular space] => Nitrite [extracellular space]
   Genes: phoE

565. Nitrite transport via diffusion (extracellular to periplasm) (iso2)
   Nitrite [extracellular space] + 0.104553 Outer membrane porin F [extracellular space] => Nitrite [periplasm]
   Genes: ompF

566. Nitrite transport via diffusion (extracellular to periplasm) (iso2) (rev)
   Nitrite [periplasm] + 0.104553 Outer membrane porin F [extracellular space] => Nitrite [extracellular space]
   Genes: ompF

567. Nitrite transport via diffusion (extracellular to periplasm) (iso3)
   Nitrite [extracellular space] + 0.334795 Outer membrane porin N [extracellular space] => Nitrite [periplasm]
   Genes: ompN

568. Nitrite transport via diffusion (extracellular to periplasm) (iso3) (rev)
   Nitrite [periplasm] + 0.334795 Outer membrane porin N [extracellular space] => Nitrite [extracellular space]
   Genes: ompN

569. Nitrite transport via diffusion (extracellular to periplasm) (iso4)
   Nitrite [extracellular space] + 0.107305 Outer membrane porin C [extracellular space] => Nitrite [periplasm]
   Genes: ompC

570. Nitrite transport via diffusion (extracellular to periplasm) (iso4) (rev)
   Nitrite [periplasm] + 0.107305 Outer membrane porin C [extracellular space] => Nitrite [extracellular space]
   Genes: ompC

571. 23cAMP transport via diffusion (extracellular to periplasm) (iso1)
   2',3'-Cyclic AMP [extracellular space] + 0.406454 Outer membrane porin PhoE [extracellular space] => 2',3'-Cyclic AMP [periplasm]
   Genes: phoE

572. 23cAMP transport via diffusion (extracellular to periplasm) (iso1) (rev)
   2',3'-Cyclic AMP [periplasm] + 0.406454 Outer membrane porin PhoE [extracellular space] => 2',3'-Cyclic AMP [extracellular space]
   Genes: phoE

573. 23cAMP transport via diffusion (extracellular to periplasm) (iso2)
   2',3'-Cyclic AMP [extracellular space] + 0.104553 Outer membrane porin F [extracellular space] => 2',3'-Cyclic AMP [periplasm]
   Genes: ompF

574. 23cAMP transport via diffusion (extracellular to periplasm) (iso2) (rev)
   2',3'-Cyclic AMP [periplasm] + 0.104553 Outer membrane porin F [extracellular space] => 2',3'-Cyclic AMP [extracellular space]
   Genes: ompF

575. 23cAMP transport via diffusion (extracellular to periplasm) (iso3)
   2',3'-Cyclic AMP [extracellular space] + 0.334795 Outer membrane porin N [extracellular space] => 2',3'-Cyclic AMP [periplasm]
   Genes: ompN

576. 23cAMP transport via diffusion (extracellular to periplasm) (iso3) (rev)
   2',3'-Cyclic AMP [periplasm] + 0.334795 Outer membrane porin N [extracellular space] => 2',3'-Cyclic AMP [extracellular space]
   Genes: ompN

577. 23cAMP transport via diffusion (extracellular to periplasm) (iso4)
   2',3'-Cyclic AMP [extracellular space] + 0.107305 Outer membrane porin C [extracellular space] => 2',3'-Cyclic AMP [periplasm]
   Genes: ompC

578. 23cAMP transport via diffusion (extracellular to periplasm) (iso4) (rev)
   2',3'-Cyclic AMP [periplasm] + 0.107305 Outer membrane porin C [extracellular space] => 2',3'-Cyclic AMP [extracellular space]
   Genes: ompC

579. 23cCMP transport via diffusion (extracellular to periplasm) (iso1)
   2',3'-Cyclic CMP [extracellular space] + 0.406454 Outer membrane porin PhoE [extracellular space] => 2',3'-Cyclic CMP [periplasm]
   Genes: phoE

580. 23cCMP transport via diffusion (extracellular to periplasm) (iso1) (rev)
   2',3'-Cyclic CMP [periplasm] + 0.406454 Outer membrane porin PhoE [extracellular space] => 2',3'-Cyclic CMP [extracellular space]
   Genes: phoE

581. 23cCMP transport via diffusion (extracellular to periplasm) (iso2)
   2',3'-Cyclic CMP [extracellular space] + 0.104553 Outer membrane porin F [extracellular space] => 2',3'-Cyclic CMP [periplasm]
   Genes: ompF

582. 23cCMP transport via diffusion (extracellular to periplasm) (iso2) (rev)
   2',3'-Cyclic CMP [periplasm] + 0.104553 Outer membrane porin F [extracellular space] => 2',3'-Cyclic CMP [extracellular space]
   Genes: ompF

583. 23cCMP transport via diffusion (extracellular to periplasm) (iso3)
   2',3'-Cyclic CMP [extracellular space] + 0.334795 Outer membrane porin N [extracellular space] => 2',3'-Cyclic CMP [periplasm]
   Genes: ompN

584. 23cCMP transport via diffusion (extracellular to periplasm) (iso3) (rev)
   2',3'-Cyclic CMP [periplasm] + 0.334795 Outer membrane porin N [extracellular space] => 2',3'-Cyclic CMP [extracellular space]
   Genes: ompN

585. 23cCMP transport via diffusion (extracellular to periplasm) (iso4)
   2',3'-Cyclic CMP [extracellular space] + 0.107305 Outer membrane porin C [extracellular space] => 2',3'-Cyclic CMP [periplasm]
   Genes: ompC

586. 23cCMP transport via diffusion (extracellular to periplasm) (iso4) (rev)
   2',3'-Cyclic CMP [periplasm] + 0.107305 Outer membrane porin C [extracellular space] => 2',3'-Cyclic CMP [extracellular space]
   Genes: ompC

587. 23cUMP transport via diffusion (extracellular to periplasm) (iso1)
   2',3'-Cyclic UMP [extracellular space] + 0.406454 Outer membrane porin PhoE [extracellular space] => 2',3'-Cyclic UMP [periplasm]
   Genes: phoE

588. 23cUMP transport via diffusion (extracellular to periplasm) (iso1) (rev)
   2',3'-Cyclic UMP [periplasm] + 0.406454 Outer membrane porin PhoE [extracellular space] => 2',3'-Cyclic UMP [extracellular space]
   Genes: phoE

589. 23cUMP transport via diffusion (extracellular to periplasm) (iso2)
   2',3'-Cyclic UMP [extracellular space] + 0.104553 Outer membrane porin F [extracellular space] => 2',3'-Cyclic UMP [periplasm]
   Genes: ompF

590. 23cUMP transport via diffusion (extracellular to periplasm) (iso2) (rev)
   2',3'-Cyclic UMP [periplasm] + 0.104553 Outer membrane porin F [extracellular space] => 2',3'-Cyclic UMP [extracellular space]
   Genes: ompF

591. 23cUMP transport via diffusion (extracellular to periplasm) (iso3)
   2',3'-Cyclic UMP [extracellular space] + 0.334795 Outer membrane porin N [extracellular space] => 2',3'-Cyclic UMP [periplasm]
   Genes: ompN

592. 23cUMP transport via diffusion (extracellular to periplasm) (iso3) (rev)
   2',3'-Cyclic UMP [periplasm] + 0.334795 Outer membrane porin N [extracellular space] => 2',3'-Cyclic UMP [extracellular space]
   Genes: ompN

593. 23cUMP transport via diffusion (extracellular to periplasm) (iso4)
   2',3'-Cyclic UMP [extracellular space] + 0.107305 Outer membrane porin C [extracellular space] => 2',3'-Cyclic UMP [periplasm]
   Genes: ompC

594. 23cUMP transport via diffusion (extracellular to periplasm) (iso4) (rev)
   2',3'-Cyclic UMP [periplasm] + 0.107305 Outer membrane porin C [extracellular space] => 2',3'-Cyclic UMP [extracellular space]
   Genes: ompC

595. 23cGMP transport via diffusion (extracellular to periplasm) (iso1)
   2',3'-Cyclic GMP [extracellular space] + 0.406454 Outer membrane porin PhoE [extracellular space] => 2',3'-Cyclic GMP [periplasm]
   Genes: phoE

596. 23cGMP transport via diffusion (extracellular to periplasm) (iso1) (rev)
   2',3'-Cyclic GMP [periplasm] + 0.406454 Outer membrane porin PhoE [extracellular space] => 2',3'-Cyclic GMP [extracellular space]
   Genes: phoE

597. 23cGMP transport via diffusion (extracellular to periplasm) (iso2)
   2',3'-Cyclic GMP [extracellular space] + 0.104553 Outer membrane porin F [extracellular space] => 2',3'-Cyclic GMP [periplasm]
   Genes: ompF

598. 23cGMP transport via diffusion (extracellular to periplasm) (iso2) (rev)
   2',3'-Cyclic GMP [periplasm] + 0.104553 Outer membrane porin F [extracellular space] => 2',3'-Cyclic GMP [extracellular space]
   Genes: ompF

599. 23cGMP transport via diffusion (extracellular to periplasm) (iso3)
   2',3'-Cyclic GMP [extracellular space] + 0.334795 Outer membrane porin N [extracellular space] => 2',3'-Cyclic GMP [periplasm]
   Genes: ompN

600. 23cGMP transport via diffusion (extracellular to periplasm) (iso3) (rev)
   2',3'-Cyclic GMP [periplasm] + 0.334795 Outer membrane porin N [extracellular space] => 2',3'-Cyclic GMP [extracellular space]
   Genes: ompN

601. 23cGMP transport via diffusion (extracellular to periplasm) (iso4)
   2',3'-Cyclic GMP [extracellular space] + 0.107305 Outer membrane porin C [extracellular space] => 2',3'-Cyclic GMP [periplasm]
   Genes: ompC

602. 23cGMP transport via diffusion (extracellular to periplasm) (iso4) (rev)
   2',3'-Cyclic GMP [periplasm] + 0.107305 Outer membrane porin C [extracellular space] => 2',3'-Cyclic GMP [extracellular space]
   Genes: ompC

603. 3AMP transport via diffusion (extracellular to periplasm) (iso1)
   3 AMP [extracellular space] + 0.406454 Outer membrane porin PhoE [extracellular space] => 3 AMP [periplasm]
   Genes: phoE

604. 3AMP transport via diffusion (extracellular to periplasm) (iso1) (rev)
   3 AMP [periplasm] + 0.406454 Outer membrane porin PhoE [extracellular space] => 3 AMP [extracellular space]
   Genes: phoE

605. 3AMP transport via diffusion (extracellular to periplasm) (iso2)
   3 AMP [extracellular space] + 0.104553 Outer membrane porin F [extracellular space] => 3 AMP [periplasm]
   Genes: ompF

606. 3AMP transport via diffusion (extracellular to periplasm) (iso2) (rev)
   3 AMP [periplasm] + 0.104553 Outer membrane porin F [extracellular space] => 3 AMP [extracellular space]
   Genes: ompF

607. 3AMP transport via diffusion (extracellular to periplasm) (iso3)
   3 AMP [extracellular space] + 0.334795 Outer membrane porin N [extracellular space] => 3 AMP [periplasm]
   Genes: ompN

608. 3AMP transport via diffusion (extracellular to periplasm) (iso3) (rev)
   3 AMP [periplasm] + 0.334795 Outer membrane porin N [extracellular space] => 3 AMP [extracellular space]
   Genes: ompN

609. 3AMP transport via diffusion (extracellular to periplasm) (iso4)
   3 AMP [extracellular space] + 0.107305 Outer membrane porin C [extracellular space] => 3 AMP [periplasm]
   Genes: ompC

610. 3AMP transport via diffusion (extracellular to periplasm) (iso4) (rev)
   3 AMP [periplasm] + 0.107305 Outer membrane porin C [extracellular space] => 3 AMP [extracellular space]
   Genes: ompC

611. 3CMP transport via diffusion (extracellular to periplasm) (iso1)
   3 CMP [extracellular space] + 0.406454 Outer membrane porin PhoE [extracellular space] => 3 CMP [periplasm]
   Genes: phoE

612. 3CMP transport via diffusion (extracellular to periplasm) (iso1) (rev)
   3 CMP [periplasm] + 0.406454 Outer membrane porin PhoE [extracellular space] => 3 CMP [extracellular space]
   Genes: phoE

613. 3CMP transport via diffusion (extracellular to periplasm) (iso2)
   3 CMP [extracellular space] + 0.104553 Outer membrane porin F [extracellular space] => 3 CMP [periplasm]
   Genes: ompF

614. 3CMP transport via diffusion (extracellular to periplasm) (iso2) (rev)
   3 CMP [periplasm] + 0.104553 Outer membrane porin F [extracellular space] => 3 CMP [extracellular space]
   Genes: ompF

615. 3CMP transport via diffusion (extracellular to periplasm) (iso3)
   3 CMP [extracellular space] + 0.334795 Outer membrane porin N [extracellular space] => 3 CMP [periplasm]
   Genes: ompN

616. 3CMP transport via diffusion (extracellular to periplasm) (iso3) (rev)
   3 CMP [periplasm] + 0.334795 Outer membrane porin N [extracellular space] => 3 CMP [extracellular space]
   Genes: ompN

617. 3CMP transport via diffusion (extracellular to periplasm) (iso4)
   3 CMP [extracellular space] + 0.107305 Outer membrane porin C [extracellular space] => 3 CMP [periplasm]
   Genes: ompC

618. 3CMP transport via diffusion (extracellular to periplasm) (iso4) (rev)
   3 CMP [periplasm] + 0.107305 Outer membrane porin C [extracellular space] => 3 CMP [extracellular space]
   Genes: ompC

619. Trimethylamine transport via diffusion (extracellular to periplasm) (iso1)
   Trimethylamine [extracellular space] + 0.406454 Outer membrane porin PhoE [extracellular space] => Trimethylamine [periplasm]
   Genes: phoE

620. Trimethylamine transport via diffusion (extracellular to periplasm) (iso1) (rev)
   Trimethylamine [periplasm] + 0.406454 Outer membrane porin PhoE [extracellular space] => Trimethylamine [extracellular space]
   Genes: phoE

621. Trimethylamine transport via diffusion (extracellular to periplasm) (iso2)
   Trimethylamine [extracellular space] + 0.104553 Outer membrane porin F [extracellular space] => Trimethylamine [periplasm]
   Genes: ompF

622. Trimethylamine transport via diffusion (extracellular to periplasm) (iso2) (rev)
   Trimethylamine [periplasm] + 0.104553 Outer membrane porin F [extracellular space] => Trimethylamine [extracellular space]
   Genes: ompF

623. Trimethylamine transport via diffusion (extracellular to periplasm) (iso3)
   Trimethylamine [extracellular space] + 0.334795 Outer membrane porin N [extracellular space] => Trimethylamine [periplasm]
   Genes: ompN

624. Trimethylamine transport via diffusion (extracellular to periplasm) (iso3) (rev)
   Trimethylamine [periplasm] + 0.334795 Outer membrane porin N [extracellular space] => Trimethylamine [extracellular space]
   Genes: ompN

625. Trimethylamine transport via diffusion (extracellular to periplasm) (iso4)
   Trimethylamine [extracellular space] + 0.107305 Outer membrane porin C [extracellular space] => Trimethylamine [periplasm]
   Genes: ompC

626. Trimethylamine transport via diffusion (extracellular to periplasm) (iso4) (rev)
   Trimethylamine [periplasm] + 0.107305 Outer membrane porin C [extracellular space] => Trimethylamine [extracellular space]
   Genes: ompC

627. Trimethylamine N-oxide transport via diffusion (extracellular to periplasm) (iso1)
   Trimethylamine N-oxide [extracellular space] + 0.406454 Outer membrane porin PhoE [extracellular space] => Trimethylamine N-oxide [periplasm]
   Genes: phoE

628. Trimethylamine N-oxide transport via diffusion (extracellular to periplasm) (iso1) (rev)
   Trimethylamine N-oxide [periplasm] + 0.406454 Outer membrane porin PhoE [extracellular space] => Trimethylamine N-oxide [extracellular space]
   Genes: phoE

629. Trimethylamine N-oxide transport via diffusion (extracellular to periplasm) (iso2)
   Trimethylamine N-oxide [extracellular space] + 0.0777086 Outer membrane porin F [extracellular space] => Trimethylamine N-oxide [periplasm]
   Genes: ompF

630. Trimethylamine N-oxide transport via diffusion (extracellular to periplasm) (iso2) (rev)
   Trimethylamine N-oxide [periplasm] + 0.0777086 Outer membrane porin F [extracellular space] => Trimethylamine N-oxide [extracellular space]
   Genes: ompF

631. Trimethylamine N-oxide transport via diffusion (extracellular to periplasm) (iso3)
   Trimethylamine N-oxide [extracellular space] + 0.334795 Outer membrane porin N [extracellular space] => Trimethylamine N-oxide [periplasm]
   Genes: ompN

632. Trimethylamine N-oxide transport via diffusion (extracellular to periplasm) (iso3) (rev)
   Trimethylamine N-oxide [periplasm] + 0.334795 Outer membrane porin N [extracellular space] => Trimethylamine N-oxide [extracellular space]
   Genes: ompN

633. Trimethylamine N-oxide transport via diffusion (extracellular to periplasm) (iso4)
   Trimethylamine N-oxide [extracellular space] + 0.0766462 Outer membrane porin C [extracellular space] => Trimethylamine N-oxide [periplasm]
   Genes: ompC

634. Trimethylamine N-oxide transport via diffusion (extracellular to periplasm) (iso4) (rev)
   Trimethylamine N-oxide [periplasm] + 0.0766462 Outer membrane porin C [extracellular space] => Trimethylamine N-oxide [extracellular space]
   Genes: ompC

635. Trehalose transport via diffusion (extracellular to periplasm) (iso1)
   Trehalose [extracellular space] + 0.406454 Outer membrane porin PhoE [extracellular space] => Trehalose [periplasm]
   Genes: phoE

636. Trehalose transport via diffusion (extracellular to periplasm) (iso1) (rev)
   Trehalose [periplasm] + 0.406454 Outer membrane porin PhoE [extracellular space] => Trehalose [extracellular space]
   Genes: phoE

637. Trehalose transport via diffusion (extracellular to periplasm) (iso2)
   Trehalose [extracellular space] + 0.0777086 Outer membrane porin F [extracellular space] => Trehalose [periplasm]
   Genes: ompF

638. Trehalose transport via diffusion (extracellular to periplasm) (iso2) (rev)
   Trehalose [periplasm] + 0.0777086 Outer membrane porin F [extracellular space] => Trehalose [extracellular space]
   Genes: ompF

639. Trehalose transport via diffusion (extracellular to periplasm) (iso3)
   Trehalose [extracellular space] + 0.334795 Outer membrane porin N [extracellular space] => Trehalose [periplasm]
   Genes: ompN

640. Trehalose transport via diffusion (extracellular to periplasm) (iso3) (rev)
   Trehalose [periplasm] + 0.334795 Outer membrane porin N [extracellular space] => Trehalose [extracellular space]
   Genes: ompN

641. Trehalose transport via diffusion (extracellular to periplasm) (iso4)
   Trehalose [extracellular space] + 0.0766462 Outer membrane porin C [extracellular space] => Trehalose [periplasm]
   Genes: ompC

642. Trehalose transport via diffusion (extracellular to periplasm) (iso4) (rev)
   Trehalose [periplasm] + 0.0766462 Outer membrane porin C [extracellular space] => Trehalose [extracellular space]
   Genes: ompC

643. L-tryptophan transport via diffusion (extracellular to periplasm) (iso1)
   L-Tryptophan [extracellular space] + 0.406454 Outer membrane porin PhoE [extracellular space] => L-Tryptophan [periplasm]
   Genes: phoE

644. L-tryptophan transport via diffusion (extracellular to periplasm) (iso1) (rev)
   L-Tryptophan [periplasm] + 0.406454 Outer membrane porin PhoE [extracellular space] => L-Tryptophan [extracellular space]
   Genes: phoE

645. L-tryptophan transport via diffusion (extracellular to periplasm) (iso2)
   L-Tryptophan [extracellular space] + 0.0777086 Outer membrane porin F [extracellular space] => L-Tryptophan [periplasm]
   Genes: ompF

646. L-tryptophan transport via diffusion (extracellular to periplasm) (iso2) (rev)
   L-Tryptophan [periplasm] + 0.0777086 Outer membrane porin F [extracellular space] => L-Tryptophan [extracellular space]
   Genes: ompF

647. L-tryptophan transport via diffusion (extracellular to periplasm) (iso3)
   L-Tryptophan [extracellular space] + 0.334795 Outer membrane porin N [extracellular space] => L-Tryptophan [periplasm]
   Genes: ompN

648. L-tryptophan transport via diffusion (extracellular to periplasm) (iso3) (rev)
   L-Tryptophan [periplasm] + 0.334795 Outer membrane porin N [extracellular space] => L-Tryptophan [extracellular space]
   Genes: ompN

649. L-tryptophan transport via diffusion (extracellular to periplasm) (iso4)
   L-Tryptophan [extracellular space] + 0.0766462 Outer membrane porin C [extracellular space] => L-Tryptophan [periplasm]
   Genes: ompC

650. L-tryptophan transport via diffusion (extracellular to periplasm) (iso4) (rev)
   L-Tryptophan [periplasm] + 0.0766462 Outer membrane porin C [extracellular space] => L-Tryptophan [extracellular space]
   Genes: ompC

651. Pantothenate transport via diffusion (extracellular to periplasm) (iso1)
   (R)-Pantothenate [extracellular space] + 0.406454 Outer membrane porin PhoE [extracellular space] => (R)-Pantothenate [periplasm]
   Genes: phoE

652. Pantothenate transport via diffusion (extracellular to periplasm) (iso1) (rev)
   (R)-Pantothenate [periplasm] + 0.406454 Outer membrane porin PhoE [extracellular space] => (R)-Pantothenate [extracellular space]
   Genes: phoE

653. Pantothenate transport via diffusion (extracellular to periplasm) (iso2)
   (R)-Pantothenate [extracellular space] + 0.104553 Outer membrane porin F [extracellular space] => (R)-Pantothenate [periplasm]
   Genes: ompF

654. Pantothenate transport via diffusion (extracellular to periplasm) (iso2) (rev)
   (R)-Pantothenate [periplasm] + 0.104553 Outer membrane porin F [extracellular space] => (R)-Pantothenate [extracellular space]
   Genes: ompF

655. Pantothenate transport via diffusion (extracellular to periplasm) (iso3)
   (R)-Pantothenate [extracellular space] + 0.334795 Outer membrane porin N [extracellular space] => (R)-Pantothenate [periplasm]
   Genes: ompN

656. Pantothenate transport via diffusion (extracellular to periplasm) (iso3) (rev)
   (R)-Pantothenate [periplasm] + 0.334795 Outer membrane porin N [extracellular space] => (R)-Pantothenate [extracellular space]
   Genes: ompN

657. Pantothenate transport via diffusion (extracellular to periplasm) (iso4)
   (R)-Pantothenate [extracellular space] + 0.107305 Outer membrane porin C [extracellular space] => (R)-Pantothenate [periplasm]
   Genes: ompC

658. Pantothenate transport via diffusion (extracellular to periplasm) (iso4) (rev)
   (R)-Pantothenate [periplasm] + 0.107305 Outer membrane porin C [extracellular space] => (R)-Pantothenate [extracellular space]
   Genes: ompC

659. Thiosulfate transport via diffusion (extracellular to periplasm) (iso1)
   Thiosulfate [extracellular space] + 0.406454 Outer membrane porin PhoE [extracellular space] => Thiosulfate [periplasm]
   Genes: phoE

660. Thiosulfate transport via diffusion (extracellular to periplasm) (iso1) (rev)
   Thiosulfate [periplasm] + 0.406454 Outer membrane porin PhoE [extracellular space] => Thiosulfate [extracellular space]
   Genes: phoE

661. Thiosulfate transport via diffusion (extracellular to periplasm) (iso2)
   Thiosulfate [extracellular space] + 0.104553 Outer membrane porin F [extracellular space] => Thiosulfate [periplasm]
   Genes: ompF

662. Thiosulfate transport via diffusion (extracellular to periplasm) (iso2) (rev)
   Thiosulfate [periplasm] + 0.104553 Outer membrane porin F [extracellular space] => Thiosulfate [extracellular space]
   Genes: ompF

663. Thiosulfate transport via diffusion (extracellular to periplasm) (iso3)
   Thiosulfate [extracellular space] + 0.334795 Outer membrane porin N [extracellular space] => Thiosulfate [periplasm]
   Genes: ompN

664. Thiosulfate transport via diffusion (extracellular to periplasm) (iso3) (rev)
   Thiosulfate [periplasm] + 0.334795 Outer membrane porin N [extracellular space] => Thiosulfate [extracellular space]
   Genes: ompN

665. Thiosulfate transport via diffusion (extracellular to periplasm) (iso4)
   Thiosulfate [extracellular space] + 0.107305 Outer membrane porin C [extracellular space] => Thiosulfate [periplasm]
   Genes: ompC

666. Thiosulfate transport via diffusion (extracellular to periplasm) (iso4) (rev)
   Thiosulfate [periplasm] + 0.107305 Outer membrane porin C [extracellular space] => Thiosulfate [extracellular space]
   Genes: ompC

667. L-tyrosine transport via diffusion (extracellular to periplasm) (iso1)
   L-Tyrosine [extracellular space] + 0.406454 Outer membrane porin PhoE [extracellular space] => L-Tyrosine [periplasm]
   Genes: phoE

668. L-tyrosine transport via diffusion (extracellular to periplasm) (iso1) (rev)
   L-Tyrosine [periplasm] + 0.406454 Outer membrane porin PhoE [extracellular space] => L-Tyrosine [extracellular space]
   Genes: phoE

669. L-tyrosine transport via diffusion (extracellular to periplasm) (iso2)
   L-Tyrosine [extracellular space] + 0.0777086 Outer membrane porin F [extracellular space] => L-Tyrosine [periplasm]
   Genes: ompF

670. L-tyrosine transport via diffusion (extracellular to periplasm) (iso2) (rev)
   L-Tyrosine [periplasm] + 0.0777086 Outer membrane porin F [extracellular space] => L-Tyrosine [extracellular space]
   Genes: ompF

671. L-tyrosine transport via diffusion (extracellular to periplasm) (iso3)
   L-Tyrosine [extracellular space] + 0.334795 Outer membrane porin N [extracellular space] => L-Tyrosine [periplasm]
   Genes: ompN

672. L-tyrosine transport via diffusion (extracellular to periplasm) (iso3) (rev)
   L-Tyrosine [periplasm] + 0.334795 Outer membrane porin N [extracellular space] => L-Tyrosine [extracellular space]
   Genes: ompN

673. L-tyrosine transport via diffusion (extracellular to periplasm) (iso4)
   L-Tyrosine [extracellular space] + 0.0766462 Outer membrane porin C [extracellular space] => L-Tyrosine [periplasm]
   Genes: ompC

674. L-tyrosine transport via diffusion (extracellular to periplasm) (iso4) (rev)
   L-Tyrosine [periplasm] + 0.0766462 Outer membrane porin C [extracellular space] => L-Tyrosine [extracellular space]
   Genes: ompC

675. Uracil transport via diffusion (extracellular to periplasm) (iso1)
   Uracil [extracellular space] + 0.406454 Outer membrane porin PhoE [extracellular space] => Uracil [periplasm]
   Genes: phoE

676. Uracil transport via diffusion (extracellular to periplasm) (iso1) (rev)
   Uracil [periplasm] + 0.406454 Outer membrane porin PhoE [extracellular space] => Uracil [extracellular space]
   Genes: phoE

677. Uracil transport via diffusion (extracellular to periplasm) (iso2)
   Uracil [extracellular space] + 0.0777086 Outer membrane porin F [extracellular space] => Uracil [periplasm]
   Genes: ompF

678. Uracil transport via diffusion (extracellular to periplasm) (iso2) (rev)
   Uracil [periplasm] + 0.0777086 Outer membrane porin F [extracellular space] => Uracil [extracellular space]
   Genes: ompF

679. Uracil transport via diffusion (extracellular to periplasm) (iso3)
   Uracil [extracellular space] + 0.334795 Outer membrane porin N [extracellular space] => Uracil [periplasm]
   Genes: ompN

680. Uracil transport via diffusion (extracellular to periplasm) (iso3) (rev)
   Uracil [periplasm] + 0.334795 Outer membrane porin N [extracellular space] => Uracil [extracellular space]
   Genes: ompN

681. Uracil transport via diffusion (extracellular to periplasm) (iso4)
   Uracil [extracellular space] + 0.0766462 Outer membrane porin C [extracellular space] => Uracil [periplasm]
   Genes: ompC

682. Uracil transport via diffusion (extracellular to periplasm) (iso4) (rev)
   Uracil [periplasm] + 0.0766462 Outer membrane porin C [extracellular space] => Uracil [extracellular space]
   Genes: ompC

683. Urea transport via diffusion (extracellular to periplasm) (iso1)
   Urea [extracellular space] + 0.406454 Outer membrane porin PhoE [extracellular space] => Urea [periplasm]
   Genes: phoE

684. Urea transport via diffusion (extracellular to periplasm) (iso1) (rev)
   Urea [periplasm] + 0.406454 Outer membrane porin PhoE [extracellular space] => Urea [extracellular space]
   Genes: phoE

685. Urea transport via diffusion (extracellular to periplasm) (iso2)
   Urea [extracellular space] + 0.0777086 Outer membrane porin F [extracellular space] => Urea [periplasm]
   Genes: ompF

686. Urea transport via diffusion (extracellular to periplasm) (iso2) (rev)
   Urea [periplasm] + 0.0777086 Outer membrane porin F [extracellular space] => Urea [extracellular space]
   Genes: ompF

687. Urea transport via diffusion (extracellular to periplasm) (iso3)
   Urea [extracellular space] + 0.334795 Outer membrane porin N [extracellular space] => Urea [periplasm]
   Genes: ompN

688. Urea transport via diffusion (extracellular to periplasm) (iso3) (rev)
   Urea [periplasm] + 0.334795 Outer membrane porin N [extracellular space] => Urea [extracellular space]
   Genes: ompN

689. Urea transport via diffusion (extracellular to periplasm) (iso4)
   Urea [extracellular space] + 0.0766462 Outer membrane porin C [extracellular space] => Urea [periplasm]
   Genes: ompC

690. Urea transport via diffusion (extracellular to periplasm) (iso4) (rev)
   Urea [periplasm] + 0.0766462 Outer membrane porin C [extracellular space] => Urea [extracellular space]
   Genes: ompC

691. Ethanesulfonate transport via diffusion (extracellular to periplasm) (iso1)
   Ethanesulfonate [extracellular space] + 0.406454 Outer membrane porin PhoE [extracellular space] => Ethanesulfonate [periplasm]
   Genes: phoE

Subsystem: Transport, Outer Membrane Porin